De Novo Triacylglycerol Biosynthesis TG(18:1(11Z)/15:0/22:5(7Z,10Z,13Z,16Z,19Z)) (SMP0021696, PW022571)

Organism: Homo sapiens
Category: Metabolite Pathway / Metabolic

Summary:
A triglyceride (TG, triacylglycerol, TAG, or triacylglyceride) is an ester derived from glycerol and three fatty acids. Triglycerides are the main constituents of body fat in humans and other animals, as well as vegetable fat. They are also present in the blood to enable the bidirectional transference of adipose fat and blood glucose from the liver, and are a major component of human skin oils. (Wikipedia) De novo biosynthesis of triglycerides is also known as the phosphatidic acid pathway, and it is mainly associated with the liver and adipose tissue. All membrane-localized enzymes are coloured dark green in the image. First, dihydroxyacetone phosphate (or glycerone phosphate) from glycolysis is used by the cytosolic enzyme glycerol-3-phosphate dehydrogenase [NAD(+)] to synthesize sn-glycerol 3-phosphate. Second, the mitochondrial outer membrane enzyme glycerol-3-phosphate acyltransferase esterifies an acyl-group to the sn-1 position of sn-glycerol 3-phosphate to form 1-acyl-sn-glycerol 3-phosphate (lysophosphatidic acid or LPA). The next three steps are localized to the endoplasmic reticulum membrane. The enzyme 1-acyl-sn-glycerol-3-phosphate acyltransferase converts LPA into phosphatidic acid (1,2-diacyl-sn-glycerol 3-phosphate) by esterifying an acyl-group to the sn-2 position of the glycerol backbone. Next, magnesium-dependent phosphatidate phosphatase catalyzes the conversion of phosphatidic acid into diacylglycerol. Last, the enzyme diacylglycerol O-acyltransferase synthesizes triacylglycerol from diacylglycerol and a fatty acyl-CoA.

Proteins:
Glycerol-3-phosphate acyltransferase 1, mitochondrial (GPAM, Q9HCL2); Glycerol-3-phosphate dehydrogenase [NAD(+)], cytoplasmic (GPD1, P21695); 1-acyl-sn-glycerol-3-phosphate acyltransferase alpha (AGPAT1, Q99943); Diacylglycerol O-acyltransferase 1 (DGAT1, O75907); Phosphatidate phosphatase LPIN1 (LPIN1, Q14693)

Metabolites:
Clupanodonoyl-CoA; Coenzyme A; DG(18:1(11Z)/15:0/0:0); Dihydroxyacetone phosphate; Glycerol 3-phosphate; Hydrogen Ion; LPA(18:1(11Z)/0:0); NAD; NADH; PA(18:1(11Z)/15:0); Pentadecanoyl-CoA; Phosphate; TG(18:1(11Z)/15:0/22:5(7Z,10Z,13Z,16Z,19Z)); Water; cis-Vaccenoyl-CoA

Reactions and transport:
1. NADH + Dihydroxyacetone phosphate + Hydrogen Ion => NAD + Glycerol 3-phosphate; catalyst: Glycerol-3-phosphate dehydrogenase [NAD(+)], cytoplasmic (GPD1)
2. Glycerol 3-phosphate + cis-Vaccenoyl-CoA => Coenzyme A + LPA(18:1(11Z)/0:0); catalyst: Glycerol-3-phosphate acyltransferase 1, mitochondrial (GPAM)
3. Pentadecanoyl-CoA + LPA(18:1(11Z)/0:0) => Coenzyme A + PA(18:1(11Z)/15:0); catalyst: 1-acyl-sn-glycerol-3-phosphate acyltransferase alpha (AGPAT1)
4. Water + PA(18:1(11Z)/15:0) => DG(18:1(11Z)/15:0/0:0) + Phosphate; catalyst: Phosphatidate phosphatase LPIN1 (LPIN1)
5. Clupanodonoyl-CoA + DG(18:1(11Z)/15:0/0:0) => Coenzyme A + TG(18:1(11Z)/15:0/22:5(7Z,10Z,13Z,16Z,19Z)); catalyst: Diacylglycerol O-acyltransferase 1 (DGAT1)

Linked pathways:
Glycolysis via Dihydroxyacetone phosphate

References:
PMID 18238778, PMID 21873652, PMID 16214399, PMID 8944226, PMID 24549054, PMID 7772607, PMID 14702039, PMID 17974005